1896975.0 (lanl/friendlyNets): Propanoate metabolism
Organism: Bacteroides sp. CAG:1060_57_27
4 reactions and 4 genes.
The model file names no subsystems; reactions are grouped by the subsystem or pathway that their identifiers have in BiGG, VMH, KEGG or MetaCyc, so a group may be only a fragment of its pathway.

- D-methylmalonyl-CoA + H+ -> Propionyl-CoA + CO2 in the cytosol. (S)-methylmalonyl-CoA carboxy-lyase (propanoyl-CoA-forming) (EC 4.1.1.41, 4.1.1.94, 7.2.4.3), encoded by OKZ04881.1.
- Glycerone-phosphate -> 2-Oxopropanal + Phosphate in the cytosol. glycerone-phosphate phosphate-lyase (methylglyoxal-forming) (EC 4.2.3.3), encoded by OKZ03229.1.
- NADPH + H+ + 2-Oxopropanal <-> Acetol + NADP in the cytosol. aldose reductase (methylglyoxal) (EC 1.1.1.-), encoded by OKZ03641.1.
- Propanal + NADH + H+ <-> Optal + NAD in the cytosol. Propane-1,3-diol:NAD+ 1-oxidoreductase (EC 1.1.1.1, 1.1.1.202), encoded by OKZ01915.1.